One subsystem of . (ModelSEED/MicrobiomeNotebooks), a genome-scale metabolic model of Clostridiales bacterium: 34 reactions and 15 genes.
The model file names no subsystems; reactions are grouped by the subsystem or pathway that their identifiers have in BiGG, VMH, KEGG or MetaCyc, so a group may be only a fragment of its pathway.

1. (3R)-3-Hydroxybutanoyl-[acyl-carrier-protein] hydro-lyase, EC 2.3.1.85, 2.3.1.86, 4.2.1.58
   (R)-3-Hydroxyoctanoyl-[acyl-carrier protein] <=> H2O + (2E)-Octenoyl-[acp]  (cytosol)
   Genes: OLODHC_02580

2. Octanoyl-[acyl-carrier protein]:malonyl-CoA C-acyltransferase(decarboxylating, oxoacyl- and enoyl-reducing), EC 1.3.1.9, 2.3.1.86
   NADH + H+ + (2E)-Octenoyl-[acp] => NAD + Octanoyl-ACP  (cytosol)
   Genes: OLODHC_02555

3. Octanoyl-[acyl-carrier protein]:malonyl-[acyl-carrier-protein] C-acyltransferase (decarboxylating), EC 2.3.1.179, 2.3.1.180, 2.3.1.41
   Octanoyl-ACP + Malonyl-acyl-carrierprotein- => CO2 + 3-oxodecanoyl-acp + ACP  (cytosol)
   Genes: OLODHC_02545 or OLODHC_02570

4. (3R)-3-Hydroxydecanoyl-[acyl-carrier-protein]:NADP+ oxidoreductase, EC 1.1.1.100, 2.3.1.85, 2.3.1.86
   NADP + (R)-3-Hydroxydecanoyl-[acyl-carrier protein] <=> NADPH + H+ + 3-oxodecanoyl-acp  (cytosol)
   Genes: OLODHC_02565 or OLODHC_07935 or OLODHC_02565

5. [Acyl-carrier-protein] acetyltransferase
   CoA + H+ + hexadecanoyl-acp <=> Palmitoyl-CoA + ACP  (cytosol)
   Genes: OLODHC_02560 or OLODHC_11410

6. Malonyl-CoA:[acyl-carrier-protein] S-malonyltransferase, EC 2.3.1.39, 2.3.1.85, 2.3.1.86
   H+ + Malonyl-CoA + ACP <=> CoA + Malonyl-acyl-carrierprotein-  (cytosol)
   Genes: (OLODHC_02550 or OLODHC_03240 or OLODHC_09365) and (OLODHC_02560 or OLODHC_11410)

7. butyryl-[acyl-carrier protein]:malonyl-[acyl-carrier-protein] C-acyltransferase (decarboxylating), EC 2.3.1.179, 2.3.1.180, 2.3.1.41
   Butyryl-ACP + Malonyl-acyl-carrierprotein- => CO2 + 3-Oxohexanoyl-[acp] + ACP  (cytosol)
   Genes: OLODHC_02545 or OLODHC_02570

8. (3R)-3-Hydroxyhexanoyl-[acyl-carrier-protein]:NADP+ oxidoreductase, EC 1.1.1.100, 2.3.1.85, 2.3.1.86
   NADP + D-3-Hydroxyhexanoyl-[acp] <=> NADPH + 3-Oxohexanoyl-[acp]  (cytosol)
   Genes: OLODHC_02565 or OLODHC_07935 or OLODHC_02565

9. acetyl-CoA:[acyl-carrier-protein] S-acetyltransferase, EC 2.3.1.179, 2.3.1.180, 2.3.1.38
   Acetyl-CoA + ACP <=> CoA + Acetyl-ACP  (cytosol)
   Genes: OLODHC_02550 or OLODHC_03240 or OLODHC_09365

10. Acyl-[acyl-carrier-protein]:malonyl-[acyl-carrier-protein] C-acyltransferase (decarboxylating), EC 2.3.1.179, 2.3.1.180, 2.3.1.41
   Malonyl-acyl-carrierprotein- + Acetyl-ACP => CO2 + Acetoacetyl-ACP + ACP  (cytosol)
   Genes: OLODHC_02545 or OLODHC_02570

11. (3R)-3-Hydroxybutanoyl-[acyl-carrier protein]:NADP+ oxidoreductase, EC 1.1.1.100, 2.3.1.85, 2.3.1.86
   NADP + (R)-3-Hydroxybutanoyl-[acyl-carrier protein] <=> NADPH + Acetoacetyl-ACP  (cytosol)
   Genes: OLODHC_02565 or OLODHC_07935 or OLODHC_02565

12. hexanoyl-[acyl-carrier protein]:malonyl-[acyl-carrier-protein] C-acyltransferase (decarboxylating), EC 2.3.1.179, 2.3.1.180, 2.3.1.41
   H+ + Hexanoyl-ACP + Malonyl-acyl-carrierprotein- => CO2 + 3-oxooctanoyl-acp + ACP  (cytosol)
   Genes: OLODHC_02545 or OLODHC_02570

13. (3R)-3-Hydroxyoctanoyl-[acyl-carrier-protein]:NADP+ oxidoreductase, EC 1.1.1.100, 2.3.1.85, 2.3.1.86
   NADP + (R)-3-Hydroxyoctanoyl-[acyl-carrier protein] <=> NADPH + H+ + 3-oxooctanoyl-acp  (cytosol)
   Genes: OLODHC_02565 or OLODHC_07935 or OLODHC_02565

14. FabH, EC 2.3.1.180
   Acetyl-CoA + Malonyl-acyl-carrierprotein- => CoA + CO2 + Acetoacetyl-ACP  (cytosol)
   Genes: OLODHC_02545

15. Decanoyl-[acyl-carrier protein]:malonyl-[acyl-carrier-protein] C-acyltransferase (decarboxylating), EC 2.3.1.179, 2.3.1.180, 2.3.1.41
   Decanoyl-ACP + Malonyl-acyl-carrierprotein- => CO2 + 3-oxododecanoyl-acp + ACP  (cytosol)
   Genes: OLODHC_02545 or OLODHC_02570

16. (3R)-3-Hydroxydodecanoyl-[acyl-carrier-protein]:NADP+ oxidoreductase, EC 1.1.1.100, 2.3.1.85, 2.3.1.86
   NADP + D-3-Hydroxydodecanoyl-[acp] <=> NADPH + 3-oxododecanoyl-acp  (cytosol)
   Genes: OLODHC_02565 or OLODHC_07935 or OLODHC_02565

17. dodecanoyl-[acyl-carrier-protein]:malonyl-[acyl-carrier-protein] C-acyltransferase (decarboxylating), EC 2.3.1.179, 2.3.1.180, 2.3.1.41
   Dodecanoyl-ACP + Malonyl-acyl-carrierprotein- => CO2 + 3-oxotetradecanoyl-acp + ACP  (cytosol)
   Genes: OLODHC_02545 or OLODHC_02570

18. (3R)-3-Hydroxytetradecanoyl-[acyl-carrier-protein]:NADP+ oxidoreductase, EC 1.1.1.100, 2.3.1.85, 2.3.1.86
   NADP + HMA <=> NADPH + 3-oxotetradecanoyl-acp  (cytosol)
   Genes: OLODHC_02565 or OLODHC_07935 or OLODHC_02565

19. Tetradecanoyl-[acyl-carrier protein]:malonyl-[acyl-carrier-protein] C-acyltransferase (decarboxylating), EC 2.3.1.179, 2.3.1.180, 2.3.1.41
   Myristoyl-ACP + Malonyl-acyl-carrierprotein- => CO2 + 3-oxohexadecanoyl-acp + ACP  (cytosol)
   Genes: OLODHC_02545 or OLODHC_02570

20. (3R)-3-Hydroxypalmitoyl-[acyl-carrier-protein]:NADP+ oxidoreductase, EC 1.1.1.100, 2.3.1.85, 2.3.1.86
   NADP + R-3-hydroxypalmitoyl-acyl-carrierprotein- <=> NADPH + 3-oxohexadecanoyl-acp  (cytosol)
   Genes: OLODHC_02565 or OLODHC_07935 or OLODHC_02565

21. (3R)-3-Hydroxybutanoyl-[acyl-carrier-protein] hydro-lyase, EC 4.2.1.58
   (R)-3-Hydroxybutanoyl-[acyl-carrier protein] <=> H2O + But-2-enoyl-[acyl-carrier protein]  (cytosol)
   Genes: OLODHC_02580

22. Butyryl-[acyl-carrier protein]:malonyl-CoA C-acyltransferase(decarboxylating, oxoacyl- and enoyl-reducing), EC 1.3.1.9, 2.3.1.86
   NADH + 2 H+ + But-2-enoyl-[acyl-carrier protein] => NAD + Butyryl-ACP  (cytosol)
   Genes: OLODHC_02555

23. (3R)-3-Hydroxypalmitoyl-[acyl-carrier-protein] hydro-lyase, EC 2.3.1.85, 2.3.1.86, 4.2.1.59
   HMA <=> H2O + (2E)-Tetradecenoyl-[acp]  (cytosol)
   Genes: OLODHC_02580

24. Tetradecanoyl-[acyl-carrier protein]:malonyl-CoA C-acyltransferase(decarboxylating, oxoacyl- and enoyl-reducing), EC 1.3.1.9, 2.3.1.86
   NADH + 2 H+ + (2E)-Tetradecenoyl-[acp] => NAD + Myristoyl-ACP  (cytosol)
   Genes: OLODHC_02555

25. (3R)-3-Hydroxybutanoyl-[acyl-carrier-protein] hydro-lyase, EC 2.3.1.85, 2.3.1.86, 4.2.1.58
   D-3-Hydroxyhexanoyl-[acp] <=> H2O + (2E)-Hexenoyl-[acp]  (cytosol)
   Genes: OLODHC_02580

26. Hexanoyl-[acyl-carrier protein]:malonyl-CoA C-acyltransferase(decarboxylating, oxoacyl- and enoyl-reducing), EC 1.3.1.9, 2.3.1.86
   NADH + H+ + (2E)-Hexenoyl-[acp] => NAD + Hexanoyl-ACP  (cytosol)
   Genes: OLODHC_02555

27. Palmitate:CoA ligase (AMP-forming), EC 6.2.1.3
   ATP + CoA + Palmitate => PPi + AMP + H+ + Palmitoyl-CoA  (cytosol)
   Genes: OLODHC_03250

28. (3R)-3-Hydroxybutanoyl-[acyl-carrier-protein] hydro-lyase, EC 2.3.1.85, 2.3.1.86, 4.2.1.58
   D-3-Hydroxydodecanoyl-[acp] <=> H2O + (2E)-Dodecenoyl-[acp]  (cytosol)
   Genes: OLODHC_02580

29. Dodecanoyl-[acyl-carrier protein]:malonyl-CoA C-acyltransferase(decarboxylating, oxoacyl- and enoyl-reducing), EC 1.3.1.9, 2.3.1.86
   NADH + 2 H+ + (2E)-Dodecenoyl-[acp] => NAD + Dodecanoyl-ACP  (cytosol)
   Genes: OLODHC_02555

30. Acetyl-CoA:carbon-dioxide ligase (ADP-forming), EC 6.4.1.2
   ATP + Acetyl-CoA + H2CO3 => ADP + Phosphate + H+ + Malonyl-CoA  (cytosol)
   Genes: OLODHC_10115 or OLODHC_10125 or OLODHC_02590 or OLODHC_10125

31. (3R)-3-Hydroxypalmitoyl-[acyl-carrier-protein] hydro-lyase, EC 2.3.1.85, 2.3.1.86, 4.2.1.61
   R-3-hydroxypalmitoyl-acyl-carrierprotein- <=> H2O + (2E)-Hexadecenoyl-[acp]  (cytosol)
   Genes: OLODHC_02580

32. Hexadecanoyl-[acyl-carrier protein]:malonyl-CoA C-acyltransferase(decarboxylating, oxoacyl- and enoyl-reducing), EC 1.3.1.9, 2.3.1.86
   NADH + H+ + (2E)-Hexadecenoyl-[acp] => NAD + hexadecanoyl-acp  (cytosol)
   Genes: OLODHC_02555

33. (3R)-3-Hydroxybutanoyl-[acyl-carrier-protein] hydro-lyase, EC 2.3.1.85, 2.3.1.86, 4.2.1.58
   (R)-3-Hydroxydecanoyl-[acyl-carrier protein] <=> H2O + H+ + (2E)-Decenoyl-[acp]  (cytosol)
   Genes: OLODHC_02580

34. Decanoyl-[acyl-carrier protein]:malonyl-CoA C-acyltransferase(decarboxylating, oxoacyl- and enoyl-reducing), EC 1.3.1.9, 2.3.1.86
   NADH + 2 H+ + (2E)-Decenoyl-[acp] => NAD + Decanoyl-ACP  (cytosol)
   Genes: OLODHC_02555

Subsystem: Fatty acid biosynthesis